One subsystem of Coprococcus comes ATCC 27758 (cgj-tang/MAMBO_MCMC_run), a genome-scale metabolic model of Coprococcus comes ATCC 27758: 3 reactions and 8 genes.
The model file names no subsystems; reactions are grouped by the subsystem or pathway that their identifiers have in BiGG, VMH, KEGG or MetaCyc, so a group may be only a fragment of its pathway.

1. 2-Acetolactate pyruvate-lyase (carboxylating), EC 2.2.1.6
   (S)-2-Acetolactate + Thiamine diphosphate <=> Hydroxy ethyl Thiamin diphosphate + pyruvate  (cytosol)
   Genes: (470146.3.peg.2925 and 470146.3.peg.398) or (470146.3.peg.529 and 470146.3.peg.530)

2. 1-pyrroline-5-carboxylate dehydrogenase, EC 1.5.1.12
   L-Glutamate 5-semialdehyde + H2O + NAD+ => L-glutamate(1-) + 2 H+ + NADH  (cytosol)
   Genes: 0000000.0.peg.2596

3. ornithine transacetylase, EC 2.3.1.35
   N(2)-acetyl-L-ornithine + L-glutamate(1-) <=> N-acetyl-L-glutamate(2-) + Ornithine  (cytosol)
   Genes: (470146.3.peg.2802 and 470146.3.peg.2803) or 470146.3.peg.850

Subsystem: Amino Acid Metabolism